# Atrazine degradation - Sphingobium sp. TA15
KEGG pathway spta00791
Organism: Sphingobium sp. TA15 (Prokaryotes > Bacteria > Alphaproteobacteria > Sphingobium)
The steps and any description are KEGG's general ones. This genome's genes are matched to them by orthology.
Only part of this genome's gene assignments is listed here.
Class: Metabolism > Xenobiotics biodegradation and metabolism

Reactions
* Urea => CO2. Urea + H2O <=> CO2 + 2 Ammonia (R00131, EC 3.5.1.5). Catalysed by urease subunit alpha: ureC (Sj15T_01150); urease subunit beta: ureB (Sj15T_01160); urease subunit gamma: ureA (Sj15T_01170).
* Urea => HCO3-. Urea + 2 H2O <=> HCO3- + 2 Ammonia (R13420, EC 3.5.1.5). Catalysed by urease subunit alpha: ureC; urease subunit beta: ureB; urease subunit gamma: ureA.
